A KEGG organism pathway
Organism: Pseudomonas sp. JY-Q (Prokaryotes > Bacteria > other Gammaproteobacteria > Pseudomonas)
The steps and any description are KEGG's general ones. This genome's genes are matched to them by orthology.

## Reactions
  Hydrogen selenide => Selenophosphoric acid. ATP + Hydrogen selenide + H2O <=> AMP + Selenophosphoric acid + Orthophosphate (R03595, EC 2.7.9.3). Catalysed by selenide, water dikinase: AA098_23340.
  L-Seryl-tRNA(Sec) + Selenophosphoric acid => L-Selenocysteinyl-tRNA(Sec). L-Seryl-tRNA(Sec) + Selenophosphoric acid <=> L-Selenocysteinyl-tRNA(Sec) + Orthophosphate (R08219, EC 2.9.1.1). Catalysed by L-seryl-tRNA(Ser) seleniumtransferase: AA098_24965.
  Selenate => Adenylyl selenate. ATP + Selenate <=> Diphosphate + Adenylyl selenate (R04929, EC 2.7.7.4). Catalysed by bifunctional enzyme CysN/CysC: AA098_05105; sulfate adenylyltransferase subunit 2: AA098_05100.
  Se-Methyl-L-selenocysteine => Methaneselenol. Se-Methyl-L-selenocysteine + H2O <=> Pyruvate + Ammonia + Methaneselenol (R09366, EC 4.4.1.1). Catalysed by cystathionine gamma-lyase: AA098_20770.
  Selenohomocysteine => L-Selenomethionine. Selenohomocysteine + 5-Methyltetrahydropteroyltri-L-glutamate <=> L-Selenomethionine + Tetrahydropteroyltri-L-glutamate (R09365, EC 2.1.1.13, 2.1.1.14). Catalysed by 5-methyltetrahydrofolate--homocysteine methyltransferase: AA098_10655; 5-methyltetrahydropteroyltriglutamate--homocysteine methyltransferase: AA098_04715, AA098_16305.
  L-Selenomethionine => Methaneselenol. L-Selenomethionine + H2O <=> Methaneselenol + Ammonia + 2-Oxobutanoate (R04770, EC 4.4.1.1, 4.4.1.11). Catalysed by cystathionine gamma-lyase: AA098_20770; methionine-gamma-lyase: AA098_05115.
  L-Selenomethionine => Selenomethionyl-tRNA(Met). ATP + L-Selenomethionine + tRNA(Met) <=> AMP + Diphosphate + Selenomethionyl-tRNA(Met) (R04773, EC 6.1.1.10). Catalysed by methionyl-tRNA synthetase: metG (AA098_21935).

The pathway described above: Selenocompound metabolism - Pseudomonas sp. JY-Q
KEGG pathway psjy00450
Class: Metabolism > Metabolism of other amino acids
